A KEGG organism pathway
Organism: Photobacterium ganghwense (Prokaryotes > Bacteria > other Gammaproteobacteria > Photobacterium)
Projected from a reference pathway through KEGG orthologs, so not all of it need apply to this organism.
Only part of this genome's gene assignments is listed here.

[Reaction sequence 1]
1) D-Fructose 6-phosphate => D-Glucosamine 6-phosphate. L-Glutamine + D-Fructose 6-phosphate <=> L-Glutamate + D-Glucosamine 6-phosphate (R00768, EC 2.6.1.16). Catalysed by glutamine---fructose-6-phosphate transaminase (isomerizing): glmS (FH974_15840).
2) D-Glucosamine 6-phosphate => alpha-D-Glucosamine 1-phosphate. alpha-D-Glucosamine 1-phosphate <=> D-Glucosamine 6-phosphate (R02060, EC 5.4.2.10). Catalysed by phosphoglucosamine mutase: glmM (FH974_11290), glmM (FH974_12975).
3) alpha-D-Glucosamine 1-phosphate => N-Acetyl-alpha-D-glucosamine 1-phosphate. Acetyl-CoA + alpha-D-Glucosamine 1-phosphate <=> CoA + N-Acetyl-alpha-D-glucosamine 1-phosphate (R05332, EC 2.3.1.157). Catalysed by bifunctional UDP-N-acetylglucosamine pyrophosphorylase / glucosamine-1-phosphate N-acetyltransferase: glmU (FH974_15850).
4) N-Acetyl-alpha-D-glucosamine 1-phosphate => UDP-N-acetyl-alpha-D-glucosamine. UTP + N-Acetyl-alpha-D-glucosamine 1-phosphate <=> Diphosphate + UDP-N-acetyl-alpha-D-glucosamine (R00416, EC 2.7.7.23). Catalysed by bifunctional UDP-N-acetylglucosamine pyrophosphorylase / glucosamine-1-phosphate N-acetyltransferase: glmU.
5) UDP-N-acetyl-alpha-D-glucosamine => UDP-N-acetyl-3-(1-carboxyvinyl)-D-glucosamine. Phosphoenolpyruvate + UDP-N-acetyl-alpha-D-glucosamine <=> UDP-N-acetyl-3-(1-carboxyvinyl)-D-glucosamine + Orthophosphate (R00660, EC 2.5.1.7). Catalysed by UDP-N-acetylglucosamine 1-carboxyvinyltransferase: murA (FH974_01720).
6) UDP-N-acetyl-3-(1-carboxyvinyl)-D-glucosamine => UDP-N-acetylmuramate. UDP-N-acetylmuramate + NAD+ <=> UDP-N-acetyl-3-(1-carboxyvinyl)-D-glucosamine + NADH + H+ (R03191, EC 1.3.1.98). Catalysed by UDP-N-acetylmuramate dehydrogenase: murB (FH974_15025). Alternatively: UDP-N-acetylmuramate + NADP+ <=> UDP-N-acetyl-3-(1-carboxyvinyl)-D-glucosamine + NADPH + H+ (R03192, EC 1.3.1.98). Catalysed by UDP-N-acetylmuramate dehydrogenase: murB.

[Reaction sequence 2]
1) Sedoheptulose 7-phosphate <=> D-glycero-beta-D-manno-Heptose 7-phosphate (R05645, EC 5.3.1.28). Catalysed by D-sedoheptulose 7-phosphate isomerase: lpcA (FH974_03390), FH974_09835.
2) D-glycero-beta-D-manno-Heptose 7-phosphate => D-glycero-beta-D-manno-Heptose 1,7-bisphosphate. ATP + D-glycero-beta-D-manno-Heptose 7-phosphate <=> ADP + D-glycero-beta-D-manno-Heptose 1,7-bisphosphate (R05646, EC 2.7.1.167). Catalysed by D-beta-D-heptose 7-phosphate kinase / D-beta-D-heptose 1-phosphate adenosyltransferase: hldE (FH974_13675).
3) D-glycero-beta-D-manno-Heptose 1,7-bisphosphate => D-glycero-beta-D-manno-Heptose 1-phosphate. D-glycero-beta-D-manno-Heptose 1,7-bisphosphate + H2O <=> D-glycero-beta-D-manno-Heptose 1-phosphate + Orthophosphate (R05647, EC 3.1.3.82). Catalysed by D-glycero-D-manno-heptose 1,7-bisphosphate phosphatase: gmhB (FH974_03225).
4) D-glycero-beta-D-manno-Heptose 1-phosphate => ADP-D-glycero-beta-D-manno-heptose. ATP + D-glycero-beta-D-manno-Heptose 1-phosphate <=> Diphosphate + ADP-D-glycero-beta-D-manno-heptose (R05644, EC 2.7.7.70). Catalysed by D-beta-D-heptose 7-phosphate kinase / D-beta-D-heptose 1-phosphate adenosyltransferase: hldE.
5) ADP-D-glycero-beta-D-manno-heptose <=> ADP-L-glycero-beta-D-manno-heptose (R05176, EC 5.1.3.20). Catalysed by ADP-L-glycero-D-manno-heptose 6-epimerase: rfaD (FH974_00825).

[Reaction sequence 3]
1) D-Ribulose 5-phosphate => D-Arabinose 5-phosphate. D-Arabinose 5-phosphate <=> D-Ribulose 5-phosphate (R01530, EC 5.3.1.13). Catalysed by arabinose-5-phosphate isomerase: FH974_01680.
2) D-Arabinose 5-phosphate => 3-Deoxy-D-manno-octulosonate 8-phosphate. 3-Deoxy-D-manno-octulosonate 8-phosphate + Orthophosphate <=> Phosphoenolpyruvate + D-Arabinose 5-phosphate + H2O (R03254, EC 2.5.1.55). Catalysed by 2-dehydro-3-deoxyphosphooctonate aldolase (KDO 8-P synthase): kdsA (FH974_03755).
3) 3-Deoxy-D-manno-octulosonate 8-phosphate => 3-Deoxy-D-manno-octulosonate. 3-Deoxy-D-manno-octulosonate 8-phosphate + H2O <=> 3-Deoxy-D-manno-octulosonate + Orthophosphate (R03350, EC 3.1.3.45). Catalysed by 3-deoxy-D-manno-octulosonate 8-phosphate phosphatase (KDO 8-P phosphatase): kdsC (FH974_01675).
4) 3-Deoxy-D-manno-octulosonate => CMP-3-deoxy-D-manno-octulosonate. CTP + 3-Deoxy-D-manno-octulosonate <=> Diphosphate + CMP-3-deoxy-D-manno-octulosonate (R03351, EC 2.7.7.38). Catalysed by 3-deoxy-manno-octulosonate cytidylyltransferase (CMP-KDO synthetase): kdsB (FH974_10125).

[Reaction sequence 4]
1) D-Glucose 1-phosphate => dTDP-glucose. dTTP + D-Glucose 1-phosphate <=> Diphosphate + dTDP-glucose (R02328, EC 2.7.7.24). Catalysed by glucose-1-phosphate thymidylyltransferase: rfbA (FH974_11440).
2) dTDP-glucose => dTDP-4-oxo-6-deoxy-D-glucose. dTDP-glucose <=> dTDP-4-oxo-6-deoxy-D-glucose + H2O (R06513, EC 4.2.1.46). Catalysed by dTDP-glucose 4,6-dehydratase: rffG (FH974_11445).
3) dTDP-4-oxo-6-deoxy-D-glucose <=> dTDP-4-dehydro-beta-L-rhamnose (R06514, EC 5.1.3.13). Catalysed by dTDP-4-dehydrorhamnose 3,5-epimerase: rfbC (FH974_11430).
4) dTDP-4-dehydro-beta-L-rhamnose => dTDP-L-rhamnose. dTDP-L-rhamnose + NADP+ <=> dTDP-4-dehydro-beta-L-rhamnose + NADPH + H+ (R02777, EC 1.1.1.133). Catalysed by dTDP-4-dehydrorhamnose reductase: rfbD (FH974_11435).

[Reaction sequence 5]
1) Sedoheptulose 7-phosphate <=> D-glycero-alpha-D-manno-Heptose 7-phosphate (R09769, EC 5.3.1.28). Catalysed by D-sedoheptulose 7-phosphate isomerase: lpcA, FH974_09835.
2) D-glycero-alpha-D-manno-Heptose 7-phosphate => D-glycero-alpha-D-manno-Heptose 1,7-bisphosphate. D-glycero-alpha-D-manno-Heptose 7-phosphate + ATP <=> D-glycero-alpha-D-manno-Heptose 1,7-bisphosphate + ADP (R09770, EC 2.7.1.168). Catalysed by D-glycero-alpha-D-manno-heptose-7-phosphate kinase: FH974_09840.
3) D-glycero-alpha-D-manno-Heptose 1,7-bisphosphate => D-glycero-alpha-D-manno-Heptose 1-phosphate. D-glycero-alpha-D-manno-Heptose 1,7-bisphosphate + H2O <=> D-glycero-alpha-D-manno-Heptose 1-phosphate + Orthophosphate (R09771, EC 3.1.3.83). Catalysed by D-glycero-D-manno-heptose 1,7-bisphosphate phosphatase: gmhB.
4) D-glycero-alpha-D-manno-Heptose 1-phosphate => GDP-D-glycero-alpha-D-manno-heptose. D-glycero-alpha-D-manno-Heptose 1-phosphate + GTP <=> GDP-D-glycero-alpha-D-manno-heptose + Diphosphate (R09772, EC 2.7.7.71). Catalysed by D-glycero-alpha-D-manno-heptose 1-phosphate guanylyltransferase: FH974_09830.

[Reaction sequence 6]
1) UDP-N-acetyl-alpha-D-glucosamine => UDP-2-acetamido-4-dehydro-2,6-dideoxyglucose. UDP-N-acetyl-alpha-D-glucosamine <=> UDP-2-acetamido-4-dehydro-2,6-dideoxyglucose + H2O (R10266, EC 4.2.1.135). Catalysed by UDP-N-acetylglucosamine 4,6-dehydratase: FH974_11405.
2) UDP-2-acetamido-4-dehydro-2,6-dideoxyglucose => UDP-2-acetamido-2,6-dideoxy-alpha-D-glucose. UDP-2-acetamido-4-dehydro-2,6-dideoxyglucose + NADPH + H+ <=> UDP-2-acetamido-2,6-dideoxy-alpha-D-glucose + NADP+ (R12556, EC 1.1.1.426). Catalysed by UDP-N-acetyl-alpha-D-quinovosamine dehydrogenase: FH974_11400. Alternatively: UDP-2-acetamido-4-dehydro-2,6-dideoxyglucose + NADH + H+ <=> UDP-2-acetamido-2,6-dideoxy-alpha-D-glucose + NAD+ (R12760, EC 1.1.1.426). Catalysed by UDP-N-acetyl-alpha-D-quinovosamine dehydrogenase: FH974_11400.

[Reaction sequence 7]
1) alpha-D-Galactose => alpha-D-Galactose 1-phosphate. ATP + alpha-D-Galactose <=> ADP + alpha-D-Galactose 1-phosphate (R01092, EC 2.7.1.6). Catalysed by galactokinase: galK (FH974_23765).
2) alpha-D-Galactose 1-phosphate => UDP-alpha-D-galactose. UDP-glucose + alpha-D-Galactose 1-phosphate <=> D-Glucose 1-phosphate + UDP-alpha-D-galactose (R00955, EC 2.7.7.12). Catalysed by UDPglucose--hexose-1-phosphate uridylyltransferase: FH974_23770.

[Reaction sequence 8]
1) UDP-glucose => UDP-glucuronate. UDP-glucose + H2O + 2 NAD+ <=> UDP-glucuronate + 2 NADH + 2 H+ (R00286, EC 1.1.1.22). Catalysed by UDPglucose 6-dehydrogenase: FH974_11265, FH974_11305.
2) UDP-glucuronate <=> UDP-D-galacturonate (R01385, EC 5.1.3.6). Catalysed by UDP-glucuronate 4-epimerase: FH974_00745.

[Reaction sequence 9 (genes listed for only part of it)]
1) alpha-D-Glucose => alpha-D-Glucose 6-phosphate. Reaction R01786 or R02189.
2) alpha-D-Glucose 6-phosphate => D-Glucose 1-phosphate. D-Glucose 1-phosphate <=> alpha-D-Glucose 6-phosphate (R00959, EC 5.4.2.2). Catalysed by phosphoglucomutase: pgm (FH974_04685).
3) D-Glucose 1-phosphate => UDP-glucose. UTP + D-Glucose 1-phosphate <=> Diphosphate + UDP-glucose (R00289, EC 2.7.7.9). Catalysed by UTP--glucose-1-phosphate uridylyltransferase: galU (FH974_11170), galU (FH974_11300); UTP---glucose-1-phosphate uridylyltransferase: FH974_06600.

[Reaction sequence 10 (genes listed for only part of it)]
1) 1,6-Anhydro-N-acetyl-beta-muramate => N-Acetylmuramic acid 6-phosphate. ATP + 1,6-Anhydro-N-acetyl-beta-muramate + H2O <=> ADP + N-Acetylmuramic acid 6-phosphate (R12755, EC 2.7.1.170). Catalysed by anhydro-N-acetylmuramic acid kinase: FH974_24625.
2) N-Acetylmuramic acid 6-phosphate => N-Acetylmuramate. N-Acetylmuramic acid 6-phosphate + H2O <=> N-Acetylmuramate + Orthophosphate (R11785, EC 3.1.3.105). Catalysed by N-acetyl-D-muramate 6-phosphate phosphatase: FH974_05455.
3) N-Acetylmuramate => N-Acetylmuramic acid alpha-1-phosphate. Reaction R11024.
4) N-Acetylmuramic acid alpha-1-phosphate => UDP-N-acetylmuramate. Reaction R11025.

[Reaction sequence 11 (genes listed for only part of it)]
1) D-Mannose => D-Mannose 6-phosphate. Reaction R01326.
2) D-Mannose 6-phosphate <=> D-Mannose 1-phosphate (R01818, EC 5.4.2.8). Catalysed by phosphomannomutase: FH974_18380.
3) D-Mannose 1-phosphate => GDP-mannose. GTP + D-Mannose 1-phosphate <=> Diphosphate + GDP-mannose (R00885, EC 2.7.7.13). Catalysed by mannose-1-phosphate guanylyltransferase: FH974_06600.

[Further reactions]
  N-Acetyl-D-glucosamine => N-Acetyl-D-glucosamine 6-phosphate. ATP + N-Acetyl-D-glucosamine <=> ADP + N-Acetyl-D-glucosamine 6-phosphate (R01201, EC 2.7.1.59). Catalysed by N-acetylglucosamine kinase: nagK (FH974_08750).
  UDP-glucose <=> UDP-alpha-D-galactose (R00291, EC 5.1.3.2). Catalysed by UDP-glucose 4-epimerase: galE (FH974_21000), galE (FH974_23775).
  D-Glucose 1-phosphate => ADP-glucose. ATP + D-Glucose 1-phosphate <=> Diphosphate + ADP-glucose (R00948, EC 2.7.7.27). Catalysed by glucose-1-phosphate adenylyltransferase: glgC (FH974_08380), glgC (FH974_22465).
  alpha-D-Glucose 6-phosphate <=> D-Fructose 6-phosphate (R13199, EC 5.3.1.9). Catalysed by glucose-6-phosphate isomerase: pgi (FH974_14395).
  D-Fructose => D-Fructose 6-phosphate. ATP + D-Fructose <=> ADP + D-Fructose 6-phosphate (R00760, EC 2.7.1.4). Catalysed by fructokinase: FH974_21325.

Name of this pathway: Biosynthesis of nucleotide sugars - Photobacterium ganghwense
KEGG pathway pgh01250
Class: Pathway map

[Modules complete in this genome]
  CMP-KDO biosynthesis, ribulose-5P => CMP-KDO (M00063)
  ADP-LDmanHep biosynthesis, sedoheptulose-7P => ADP-LDmanHep (M00064)
  UDP-Gal biosynthesis, Gal => UDP-Gal (M00554)
  dTDP-L-Rha biosynthesis, Glc-1P => dTDP-L-Rha (M00793)
  UDP-GlcNAc biosynthesis, prokaryotes, Fru-6P => UDP-GlcNAc (M00909)
  UDP-MurNAc biosynthesis, Fru-6P => UDP-MurNAc (M00995)
  GDP-DDmanHep biosynthesis, sedoheptulose-7P => GDP-DDmanHep (M01028)
  UDP-GlcA/GalA biosynthesis, UDP-Glc => UDP-GlcA => UDP-GalA (M00999)
  UDP-QuiNAc biosynthesis, UDP-GlcNAc => UDP-QuiNAc (M01009)
